1912894.3 (emmamglass/ProbioticsAndWomensHealth): D-Alanine metabolism
Organism: Bacteroides ovatus
3 reactions and 6 genes.
The model file names no subsystems; reactions are grouped by the subsystem or pathway that their identifiers have in BiGG, VMH, KEGG or MetaCyc, so a group may be only a fragment of its pathway.
Gene identifiers with a prefix, such as aps:CFPG_122, appear to be sequence matches in KEGG and can belong to other species.

- L-Alanine <-> D-Alanine in the cytosol. ALAR (EC 5.1.1.1), encoded by aps:CFPG_122.
- ATP + 2 D-Alanine -> ADP + Phosphate + H+ + Ala-Ala in the cytosol. ALAALAr (EC 6.3.2.4), encoded by boa:Bovatus_03817 or thq:T2812B_01870 or mhi:Mhar_1007 or hhy:Halhy_2387.
- (Ribitol phosphate)n + ATP + D-Alanine <-> O-D-Alanyl-poly(ribitol phosphate) + PPi + AMP + H+ in the cytosol. D-Alanine:poly(ribitol phosphate) ligase (AMP-forming) (EC 6.1.1.13), encoded by plu:plu4189.

Genes: aps:CFPG_122, boa:Bovatus_03817, thq:T2812B_01870, mhi:Mhar_1007, hhy:Halhy_2387, plu:plu4189